NADH repair (prokaryotes) in an organism or community that the file does not name
Subsystem of Muricauda_eckloniae (AuReMe/HoloInteract), a genome-scale metabolic model of an organism or community that the file does not name. It holds 4 reactions and 1 gene.
The model file names no subsystems; reactions are grouped by the subsystem or pathway that their identifiers have in BiGG, VMH, KEGG or MetaCyc, so a group may be only a fragment of its pathway.

reaction | equation | compartment | EC | gene rule | PMID
RXN-12753 | NADH + H2O => (S)-NADHX | cytosol | - | - | -
RXN0-6727: (6S)-6beta-hydroxy-1,4,5,6-tetrahydronicotinamide-adenine-dinucleotide hydro-lyase (ADP-hydrolysing; NADH-forming) | (S)-NADHX + ADP => H+ + NADH + AMP + phosphate | cytosol | - | BSI__Clin_U_DA1__k141_156287_19 | -
RXN-12754 | NADH + H2O => (R)-NADHX | cytosol | - | - | -
RXN-12752: (6R)-6beta-hydroxy-1,4,5,6-tetrahydronicotinamide-adenine-dinucleotide 6-epimerase | (R)-NADHX => (S)-NADHX | cytosol | - | BSI__Clin_U_DA1__k141_156287_19 | -